# Metabolic pathways - Micromonospora chalcea (part 1 of 8)
KEGG pathway mchl01100
Organism: Micromonospora chalcea (Prokaryotes > Bacteria > Actinomycetota > Micromonospora)
The steps and any description are KEGG's general ones. This genome's genes are matched to them by orthology.
Class: Pathway map

Citrate cycle (TCA cycle, Krebs cycle) (module M00009, complete in this genome)
(1) Acetyl-CoA + Oxaloacetate <=> Citrate. Citrate + CoA <=> Acetyl-CoA + H2O + Oxaloacetate (R00351, EC 2.3.3.1). Catalysed by citrate synthase: PVK74_04485, PVK74_23660.
(2) Citrate <=> Isocitrate. Citrate <=> cis-Aconitate + H2O (R01325, EC 4.2.1.3). Catalysed by aconitate hydratase: PVK74_11440. Then: Isocitrate <=> cis-Aconitate + H2O (R01900, EC 4.2.1.3). Catalysed by aconitate hydratase: PVK74_11440. Alternatively: Citrate <=> Isocitrate (R01324, EC 4.2.1.3). Catalysed by aconitate hydratase: PVK74_11440.
(3) Isocitrate <=> 2-Oxoglutarate. Isocitrate + NADP+ <=> Oxalosuccinate + NADPH + H+ (R01899, EC 1.1.1.42). Catalysed by isocitrate dehydrogenase: PVK74_17080. Then: Oxalosuccinate <=> 2-Oxoglutarate + CO2 (R00268, EC 1.1.1.42). Catalysed by isocitrate dehydrogenase: PVK74_17080. Alternatively: Isocitrate + NADP+ <=> 2-Oxoglutarate + CO2 + NADPH + H+ (R00267, EC 1.1.1.42). Catalysed by isocitrate dehydrogenase: PVK74_17080.
(4) 2-Oxoglutarate + Enzyme N6-(lipoyl)lysine => [Dihydrolipoyllysine-residue succinyltransferase] S-succinyldihydrolipoyllysine. 2-Oxoglutarate + Thiamin diphosphate <=> 3-Carboxy-1-hydroxypropyl-ThPP + CO2 (R00621, EC 1.2.4.2). Catalysed by multifunctional 2-oxoglutarate metabolism enzyme: PVK74_16340. Then: 3-Carboxy-1-hydroxypropyl-ThPP + Enzyme N6-(lipoyl)lysine <=> [Dihydrolipoyllysine-residue succinyltransferase] S-succinyldihydrolipoyllysine + Thiamin diphosphate (R03316, EC 1.2.4.2). Catalysed by multifunctional 2-oxoglutarate metabolism enzyme: PVK74_16340. Alternatively: 2-Oxoglutarate + Enzyme N6-(lipoyl)lysine <=> [Dihydrolipoyllysine-residue succinyltransferase] S-succinyldihydrolipoyllysine + CO2 (R01700, EC 1.2.4.2). Catalysed by multifunctional 2-oxoglutarate metabolism enzyme: PVK74_16340.
(5) [Dihydrolipoyllysine-residue succinyltransferase] S-succinyldihydrolipoyllysine => Succinyl-CoA + Enzyme N6-(dihydrolipoyl)lysine. Succinyl-CoA + Enzyme N6-(dihydrolipoyl)lysine <=> CoA + [Dihydrolipoyllysine-residue succinyltransferase] S-succinyldihydrolipoyllysine (R02570, EC 2.3.1.61). Catalysed by multifunctional 2-oxoglutarate metabolism enzyme: PVK74_16340.
(6) Enzyme N6-(dihydrolipoyl)lysine <=> Enzyme N6-(lipoyl)lysine. Enzyme N6-(dihydrolipoyl)lysine + NAD+ <=> Enzyme N6-(lipoyl)lysine + NADH + H+ (R07618, EC 1.8.1.4). Catalysed by dihydrolipoyl dehydrogenase: lpdA (PVK74_13130).
* Alternative to steps 4-5: 2-Oxoglutarate <=> Succinyl-CoA. 2 Reduced ferredoxin + Succinyl-CoA + CO2 + 2 H+ <=> 2 Oxidized ferredoxin + 2-Oxoglutarate + CoA (R01197, EC 1.2.7.11, 1.2.7.3). Catalysed by 2-oxoglutarate/2-oxoacid ferredoxin oxidoreductase subunit alpha: PVK74_24475; 2-oxoglutarate/2-oxoacid ferredoxin oxidoreductase subunit beta: PVK74_24470.
(7) Succinyl-CoA <=> Succinate. ATP + Succinate + CoA <=> ADP + Orthophosphate + Succinyl-CoA (R00405, EC 6.2.1.5). Catalysed by succinyl-CoA synthetase alpha subunit: sucD (PVK74_17160); succinyl-CoA synthetase beta subunit: sucC (PVK74_17165).
(8) Succinate <=> Fumarate. Quinone + Succinate <=> Hydroquinone + Fumarate (R02164, EC 1.3.5.1). Catalysed by succinate dehydrogenase flavoprotein subunit: PVK74_01560, PVK74_16900; succinate dehydrogenase iron-sulfur subunit: PVK74_01555, PVK74_16905; succinate dehydrogenase cytochrome b subunit: PVK74_01565.
(9) Fumarate <=> (S)-Malate. (S)-Malate <=> Fumarate + H2O (R01082, EC 4.2.1.2). Catalysed by fumarate hydratase, class I: PVK74_19215; fumarate hydratase, class II: PVK74_19205.
(10) (S)-Malate <=> Oxaloacetate. (S)-Malate + NAD+ <=> Oxaloacetate + NADH + H+ (R00342, EC 1.1.1.37). Catalysed by malate dehydrogenase: PVK74_17090.

Pentose phosphate pathway (Pentose phosphate cycle) (module M00004, complete in this genome)
(1) beta-D-Glucose 6-phosphate <=> D-Glucono-1,5-lactone 6-phosphate. beta-D-Glucose 6-phosphate + NADP+ <=> D-Glucono-1,5-lactone 6-phosphate + NADPH + H+ (R02736, EC 1.1.1.363, 1.1.1.49). Catalysed by glucose-6-phosphate 1-dehydrogenase: zwf (PVK74_11725). Alternatively: beta-D-Glucose 6-phosphate + NAD+ <=> D-Glucono-1,5-lactone 6-phosphate + NADH + H+ (R10907, EC 1.1.1.363). Catalysed by glucose-6-phosphate 1-dehydrogenase: zwf.
(2) D-Glucono-1,5-lactone 6-phosphate <=> 6-Phospho-D-gluconate. D-Glucono-1,5-lactone 6-phosphate + H2O <=> 6-Phospho-D-gluconate (R02035, EC 3.1.1.31). Catalysed by 6-phosphogluconolactonase: pgl (PVK74_11735); 6-phosphogluconolactonase: PVK74_15540.
(3) 6-Phospho-D-gluconate <=> D-Ribulose 5-phosphate. 6-Phospho-D-gluconate + NADP+ <=> D-Ribulose 5-phosphate + CO2 + NADPH + H+ (R01528, EC 1.1.1.44). Catalysed by 6-phosphogluconate dehydrogenase: gndA (PVK74_14430), gnd (PVK74_21075). Alternatively: 6-Phospho-D-gluconate + NAD+ <=> D-Ribulose 5-phosphate + CO2 + NADH + H+ (R10221, EC 1.1.1.343). Catalysed by 6-phosphogluconate dehydrogenase: gndA, gnd.
(4) D-Ribulose 5-phosphate <=> D-Xylulose 5-phosphate (R01529, EC 5.1.3.1). Catalysed by ribulose-phosphate 3-epimerase: rpe (PVK74_02530).
(5) From the product of step 3: D-Ribulose 5-phosphate <=> D-Ribose 5-phosphate. D-Ribose 5-phosphate <=> D-Ribulose 5-phosphate (R01056, EC 5.3.1.6). Catalysed by ribose 5-phosphate isomerase B: PVK74_14970.
(6) D-Ribose 5-phosphate + D-Xylulose 5-phosphate <=> Sedoheptulose 7-phosphate + D-Glyceraldehyde 3-phosphate. Sedoheptulose 7-phosphate + D-Glyceraldehyde 3-phosphate <=> D-Ribose 5-phosphate + D-Xylulose 5-phosphate (R01641, EC 2.2.1.1). Catalysed by transketolase: PVK74_06755, tkt (PVK74_11710), PVK74_20340.
(7) Sedoheptulose 7-phosphate + D-Glyceraldehyde 3-phosphate <=> D-Erythrose 4-phosphate + D-Fructose 6-phosphate (R08575, EC 2.2.1.2). Catalysed by transaldolase: tal (PVK74_11715).
(8) D-Erythrose 4-phosphate + D-Xylulose 5-phosphate <=> D-Fructose 6-phosphate + D-Glyceraldehyde 3-phosphate. D-Fructose 6-phosphate + D-Glyceraldehyde 3-phosphate <=> D-Erythrose 4-phosphate + D-Xylulose 5-phosphate (R01067, EC 2.2.1.1). Catalysed by transketolase: PVK74_06755, tkt, PVK74_20340.
(9) D-Fructose 6-phosphate <=> alpha-D-Glucose 6-phosphate. alpha-D-Glucose 6-phosphate <=> D-Fructose 6-phosphate (R13199, EC 5.3.1.9). Catalysed by glucose-6-phosphate isomerase: pgi (PVK74_08190), PVK74_11720.
(10) alpha-D-Glucose 6-phosphate <=> beta-D-Glucose 6-phosphate (R02739, EC 5.3.1.9). Catalysed by glucose-6-phosphate isomerase: pgi, PVK74_11720.

Valine/isoleucine biosynthesis, pyruvate => valine / 2-oxobutanoate => isoleucine (module M00019, complete in this genome)
(1) Pyruvate <=> (S)-2-Acetolactate. (S)-2-Acetolactate + CO2 <=> 2 Pyruvate (R00226, EC 2.2.1.6). Catalysed by acetolactate synthase I/II/III large subunit: PVK74_27695; acetolactate synthase I/III small subunit: ilvN (PVK74_27700).
(2) (S)-2-Acetolactate <=> 3-Hydroxy-3-methyl-2-oxobutanoic acid (R05071, EC 1.1.1.86). Catalysed by ketol-acid reductoisomerase: ilvC (PVK74_27705).
(3) 3-Hydroxy-3-methyl-2-oxobutanoic acid => (R)-2,3-Dihydroxy-3-methylbutanoate. (R)-2,3-Dihydroxy-3-methylbutanoate + NADP+ <=> 3-Hydroxy-3-methyl-2-oxobutanoic acid + NADPH + H+ (R04440, EC 1.1.1.86). Catalysed by ketol-acid reductoisomerase: ilvC.
* Alternative to steps 2-3: (S)-2-Acetolactate => (R)-2,3-Dihydroxy-3-methylbutanoate. (R)-2,3-Dihydroxy-3-methylbutanoate + NADP+ <=> (S)-2-Acetolactate + NADPH + H+ (R04439, EC 1.1.1.86). Catalysed by ketol-acid reductoisomerase: ilvC.
(4) (R)-2,3-Dihydroxy-3-methylbutanoate <=> 3-Methyl-2-oxobutanoic acid. (R)-2,3-Dihydroxy-3-methylbutanoate <=> 3-Methyl-2-oxobutanoic acid + H2O (R04441, EC 4.2.1.9). Catalysed by dihydroxy-acid dehydratase: ilvD (PVK74_27685).
(5) 3-Methyl-2-oxobutanoic acid <=> L-Valine. L-Valine + 2-Oxoglutarate <=> 3-Methyl-2-oxobutanoic acid + L-Glutamate (R01214, EC 2.6.1.42). Catalysed by branched-chain amino acid aminotransferase: PVK74_27730.
(6) New starting compound: 2-Oxobutanoate <=> (S)-2-Aceto-2-hydroxybutanoate. Pyruvate + 2-Oxobutanoate <=> (S)-2-Aceto-2-hydroxybutanoate + CO2 (R08648, EC 2.2.1.6). Catalysed by acetolactate synthase I/II/III large subunit: PVK74_27695; acetolactate synthase I/III small subunit: ilvN.
(7) (S)-2-Aceto-2-hydroxybutanoate <=> (R)-3-Hydroxy-3-methyl-2-oxopentanoate (R05069, EC 1.1.1.86). Catalysed by ketol-acid reductoisomerase: ilvC.
(8) (R)-3-Hydroxy-3-methyl-2-oxopentanoate => (R)-2,3-Dihydroxy-3-methylpentanoate. (R)-2,3-Dihydroxy-3-methylpentanoate + NADP+ <=> (R)-3-Hydroxy-3-methyl-2-oxopentanoate + NADPH + H+ (R05068, EC 1.1.1.86). Catalysed by ketol-acid reductoisomerase: ilvC.
(9) (R)-2,3-Dihydroxy-3-methylpentanoate <=> (S)-3-Methyl-2-oxopentanoic acid. (R)-2,3-Dihydroxy-3-methylpentanoate <=> (S)-3-Methyl-2-oxopentanoic acid + H2O (R05070, EC 4.2.1.9). Catalysed by dihydroxy-acid dehydratase: ilvD.
(10) (S)-3-Methyl-2-oxopentanoic acid <=> L-Isoleucine. L-Isoleucine + 2-Oxoglutarate <=> (S)-3-Methyl-2-oxopentanoic acid + L-Glutamate (R02199, EC 2.6.1.42). Catalysed by branched-chain amino acid aminotransferase: PVK74_27730.

De novo purine biosynthesis, PRPP + glutamine => IMP (module M00048, complete in this genome)
(1) 5-Phospho-alpha-D-ribose 1-diphosphate + L-Glutamine <=> 5-Phosphoribosylamine. 5-Phosphoribosylamine + Diphosphate + L-Glutamate <=> L-Glutamine + 5-Phospho-alpha-D-ribose 1-diphosphate + H2O (R01072, EC 2.4.2.14). Catalysed by amidophosphoribosyltransferase: purF (PVK74_22110).
(2) 5-Phosphoribosylamine <=> 5'-Phosphoribosylglycinamide. ATP + 5-Phosphoribosylamine + Glycine <=> ADP + Orthophosphate + 5'-Phosphoribosylglycinamide (R04144, EC 6.3.4.13). Catalysed by phosphoribosylamine---glycine ligase: purD (PVK74_21990).
(3) 5'-Phosphoribosylglycinamide <=> 5'-Phosphoribosyl-N-formylglycinamide. 10-Formyltetrahydrofolate + 5'-Phosphoribosylglycinamide <=> Tetrahydrofolate + 5'-Phosphoribosyl-N-formylglycinamide (R04325, EC 2.1.2.2). Catalysed by phosphoribosylglycinamide formyltransferase 1: purN (PVK74_17135).
(4) 5'-Phosphoribosyl-N-formylglycinamide <=> 2-(Formamido)-N1-(5'-phosphoribosyl)acetamidine. ATP + 5'-Phosphoribosyl-N-formylglycinamide + L-Glutamine + H2O <=> ADP + Orthophosphate + 2-(Formamido)-N1-(5'-phosphoribosyl)acetamidine + L-Glutamate (R04463, EC 6.3.5.3). Catalysed by phosphoribosylformylglycinamidine synthase subunit PurS: purS (PVK74_22080); phosphoribosylformylglycinamidine synthase subunit PurQ / glutaminase: purQ (PVK74_22085); phosphoribosylformylglycinamidine synthase subunit PurL: purL (PVK74_22090).
(5) 2-(Formamido)-N1-(5'-phosphoribosyl)acetamidine <=> Aminoimidazole ribotide. ATP + 2-(Formamido)-N1-(5'-phosphoribosyl)acetamidine <=> ADP + Orthophosphate + Aminoimidazole ribotide (R04208, EC 6.3.3.1). Catalysed by phosphoribosylformylglycinamidine cyclo-ligase: purM (PVK74_22115).
(6) Aminoimidazole ribotide <=> 5-Carboxyamino-1-(5-phospho-D-ribosyl)imidazole. ATP + Aminoimidazole ribotide + HCO3- <=> ADP + Orthophosphate + 5-Carboxyamino-1-(5-phospho-D-ribosyl)imidazole (R07404, EC 6.3.4.18). Catalysed by 5-(carboxyamino)imidazole ribonucleotide synthase: PVK74_25955.
(7) 5-Carboxyamino-1-(5-phospho-D-ribosyl)imidazole <=> 1-(5-Phospho-D-ribosyl)-5-amino-4-imidazolecarboxylate (R07405, EC 5.4.99.18). Catalysed by 5-(carboxyamino)imidazole ribonucleotide mutase: purE (PVK74_25960).
(8) 1-(5-Phospho-D-ribosyl)-5-amino-4-imidazolecarboxylate <=> 1-(5'-Phosphoribosyl)-5-amino-4-(N-succinocarboxamide)-imidazole. ATP + 1-(5-Phospho-D-ribosyl)-5-amino-4-imidazolecarboxylate + L-Aspartate <=> ADP + Orthophosphate + 1-(5'-Phosphoribosyl)-5-amino-4-(N-succinocarboxamide)-imidazole (R04591, EC 6.3.2.6). Catalysed by phosphoribosylaminoimidazole-succinocarboxamide synthase: PVK74_16590.
(9) 1-(5'-Phosphoribosyl)-5-amino-4-(N-succinocarboxamide)-imidazole <=> 1-(5'-Phosphoribosyl)-5-amino-4-imidazolecarboxamide. 1-(5'-Phosphoribosyl)-5-amino-4-(N-succinocarboxamide)-imidazole <=> Fumarate + 1-(5'-Phosphoribosyl)-5-amino-4-imidazolecarboxamide (R04559, EC 4.3.2.2). Catalysed by adenylosuccinate lyase: purB (PVK74_22065).
(10) 1-(5'-Phosphoribosyl)-5-amino-4-imidazolecarboxamide <=> 1-(5'-Phosphoribosyl)-5-formamido-4-imidazolecarboxamide. 10-Formyltetrahydrofolate + 1-(5'-Phosphoribosyl)-5-amino-4-imidazolecarboxamide <=> Tetrahydrofolate + 1-(5'-Phosphoribosyl)-5-formamido-4-imidazolecarboxamide (R04560, EC 2.1.2.3). Catalysed by phosphoribosylaminoimidazolecarboxamide formyltransferase / IMP cyclohydrolase: purH (PVK74_17130).
(11) 1-(5'-Phosphoribosyl)-5-formamido-4-imidazolecarboxamide <=> IMP. IMP + H2O <=> 1-(5'-Phosphoribosyl)-5-formamido-4-imidazolecarboxamide (R01127, EC 3.5.4.10). Catalysed by phosphoribosylaminoimidazolecarboxamide formyltransferase / IMP cyclohydrolase: purH.

Glycolysis (Embden-Meyerhof pathway), glucose => pyruvate (module M00001, complete in this genome)
(1) alpha-D-Glucose <=> alpha-D-Glucose 6-phosphate. ATP + alpha-D-Glucose <=> ADP + alpha-D-Glucose 6-phosphate (R01786, EC 2.7.1.2). Catalysed by glucokinase: PVK74_03630, PVK74_11035, PVK74_12860, PVK74_19040, PVK74_27905. Alternatively: Polyphosphate + alpha-D-Glucose <=> Polyphosphate + alpha-D-Glucose 6-phosphate (R02189, EC 2.7.1.63). Catalysed by polyphosphate glucokinase: PVK74_18265.
(2) alpha-D-Glucose 6-phosphate <=> D-Fructose 6-phosphate. Reaction R13199 (pgi, PVK74_11720), as in step 9 of module M00004.
(3) D-Fructose 6-phosphate <=> D-Fructose 1,6-bisphosphate. ATP + D-Fructose 6-phosphate <=> ADP + D-Fructose 1,6-bisphosphate (R00756, EC 2.7.1.11). Catalysed by ATP-dependent phosphofructokinase / diphosphate-dependent phosphofructokinase: PVK74_12800.
(4) D-Fructose 1,6-bisphosphate <=> Glycerone phosphate + D-Glyceraldehyde 3-phosphate (R01068, EC 4.1.2.13). Catalysed by fructose-bisphosphate aldolase, class II: fbaA (PVK74_21955).
(5) Glycerone phosphate <=> D-Glyceraldehyde 3-phosphate. D-Glyceraldehyde 3-phosphate <=> Glycerone phosphate (R01015, EC 5.3.1.1). Catalysed by triosephosphate isomerase (TIM): tpiA (PVK74_11750).
(6) D-Glyceraldehyde 3-phosphate <=> 3-Phospho-D-glyceroyl phosphate. D-Glyceraldehyde 3-phosphate + Orthophosphate + NAD+ <=> 3-Phospho-D-glyceroyl phosphate + NADH + H+ (R01061, EC 1.2.1.12). Catalysed by glyceraldehyde 3-phosphate dehydrogenase (phosphorylating): gap (PVK74_11760).
(7) 3-Phospho-D-glyceroyl phosphate <=> 3-Phospho-D-glycerate. ATP + 3-Phospho-D-glycerate <=> ADP + 3-Phospho-D-glyceroyl phosphate (R01512, EC 2.7.2.3). Catalysed by phosphoglycerate kinase: PVK74_11755.
(8) 3-Phospho-D-glycerate <=> 2-Phospho-D-glycerate. 2-Phospho-D-glycerate <=> 3-Phospho-D-glycerate (R01518, EC 5.4.2.11). Catalysed by 2,3-bisphosphoglycerate-dependent phosphoglycerate mutase: PVK74_18520.
(9) 2-Phospho-D-glycerate <=> Phosphoenolpyruvate. 2-Phospho-D-glycerate <=> Phosphoenolpyruvate + H2O (R00658, EC 4.2.1.11). Catalysed by enolase 1/2/3: eno (PVK74_25715).
(10) Phosphoenolpyruvate <=> Pyruvate. ATP + Pyruvate <=> ADP + Phosphoenolpyruvate (R00200, EC 2.7.1.40). Catalysed by pyruvate kinase: pyk (PVK74_12090).

Histidine biosynthesis, PRPP => histidine (module M00026, complete in this genome)
(1) 5-Phospho-alpha-D-ribose 1-diphosphate <=> 1-(5-Phospho-D-ribosyl)-ATP. 1-(5-Phospho-D-ribosyl)-ATP + Diphosphate <=> ATP + 5-Phospho-alpha-D-ribose 1-diphosphate (R01071, EC 2.4.2.17). Catalysed by ATP phosphoribosyltransferase: hisG (PVK74_02570).
(2) 1-(5-Phospho-D-ribosyl)-ATP <=> Phosphoribosyl-AMP. 1-(5-Phospho-D-ribosyl)-ATP + H2O <=> Phosphoribosyl-AMP + Diphosphate (R04035, EC 3.6.1.31). Catalysed by phosphoribosyl-ATP pyrophosphohydrolase: PVK74_02565.
(3) Phosphoribosyl-AMP <=> 5-(5-Phospho-D-ribosylaminoformimino)-1-(5-phosphoribosyl)-imidazole-4-carboxamide. Phosphoribosyl-AMP + H2O <=> 5-(5-Phospho-D-ribosylaminoformimino)-1-(5-phosphoribosyl)-imidazole-4-carboxamide (R04037, EC 3.5.4.19). Catalysed by phosphoribosyl-AMP cyclohydrolase: hisI (PVK74_12245).
(4) 5-(5-Phospho-D-ribosylaminoformimino)-1-(5-phosphoribosyl)-imidazole-4-carboxamide <=> N-(5'-Phospho-D-1'-ribulosylformimino)-5-amino-1-(5''-phospho-D-ribosyl)-4-imidazolecarboxamide (R04640, EC 5.3.1.16). Catalysed by phosphoribosyl isomerase A: priA (PVK74_12355).
(5) N-(5'-Phospho-D-1'-ribulosylformimino)-5-amino-1-(5''-phospho-D-ribosyl)-4-imidazolecarboxamide <=> D-erythro-1-(Imidazol-4-yl)glycerol 3-phosphate. N-(5'-Phospho-D-1'-ribulosylformimino)-5-amino-1-(5''-phospho-D-ribosyl)-4-imidazolecarboxamide + L-Glutamine <=> D-erythro-1-(Imidazol-4-yl)glycerol 3-phosphate + 1-(5'-Phosphoribosyl)-5-amino-4-imidazolecarboxamide + L-Glutamate (R04558, EC 4.3.2.10). Catalysed by imidazole glycerol-phosphate synthase subunit HisF: hisF (PVK74_12330); imidazole glycerol-phosphate synthase subunit HisH: hisH (PVK74_12365).
(6) D-erythro-1-(Imidazol-4-yl)glycerol 3-phosphate <=> 3-(Imidazol-4-yl)-2-oxopropyl phosphate. D-erythro-1-(Imidazol-4-yl)glycerol 3-phosphate <=> 3-(Imidazol-4-yl)-2-oxopropyl phosphate + H2O (R03457, EC 4.2.1.19). Catalysed by imidazoleglycerol-phosphate dehydratase: hisB (PVK74_12375).
(7) 3-(Imidazol-4-yl)-2-oxopropyl phosphate <=> L-Histidinol phosphate. L-Histidinol phosphate + 2-Oxoglutarate <=> 3-(Imidazol-4-yl)-2-oxopropyl phosphate + L-Glutamate (R03243, EC 2.6.1.9). Catalysed by histidinol-phosphate aminotransferase: PVK74_08975, PVK74_12380, cobC (PVK74_15160), hisC (PVK74_19245).
(8) L-Histidinol phosphate <=> L-Histidinol. L-Histidinol phosphate + H2O <=> L-Histidinol + Orthophosphate (R03013, EC 3.1.3.15). Catalysed by histidinol-phosphatase: hisN (PVK74_16535).
(9) L-Histidinol <=> L-Histidinal. L-Histidinol + NAD+ <=> L-Histidinal + NADH + H+ (R03012, EC 1.1.1.23). Catalysed by histidinol dehydrogenase: hisD (PVK74_12385).
(10) L-Histidinal <=> L-Histidine. L-Histidinal + H2O + NAD+ <=> L-Histidine + NADH + H+ (R01163, EC 1.1.1.23). Catalysed by histidinol dehydrogenase: hisD.

Lysine biosynthesis, succinyl-DAP pathway, aspartate => lysine (module M00016, complete in this genome)
(1) L-Aspartate <=> 4-Phospho-L-aspartate. ATP + L-Aspartate <=> ADP + 4-Phospho-L-aspartate (R00480, EC 2.7.2.4). Catalysed by aspartate kinase: PVK74_09480, PVK74_19830.
(2) 4-Phospho-L-aspartate <=> L-Aspartate 4-semialdehyde. L-Aspartate 4-semialdehyde + Orthophosphate + NADP+ <=> 4-Phospho-L-aspartate + NADPH + H+ (R02291, EC 1.2.1.11). Catalysed by aspartate-semialdehyde dehydrogenase: PVK74_15335, PVK74_19825.
(3) L-Aspartate 4-semialdehyde <=> (2S,4S)-4-Hydroxy-2,3,4,5-tetrahydrodipicolinate. L-Aspartate 4-semialdehyde + Pyruvate <=> (2S,4S)-4-Hydroxy-2,3,4,5-tetrahydrodipicolinate + H2O (R10147, EC 4.3.3.7). Catalysed by 4-hydroxy-tetrahydrodipicolinate synthase: PVK74_03625, dapA (PVK74_28690).
(4) (2S,4S)-4-Hydroxy-2,3,4,5-tetrahydrodipicolinate <=> 2,3,4,5-Tetrahydrodipicolinate. 2,3,4,5-Tetrahydrodipicolinate + NAD+ + H2O <=> (2S,4S)-4-Hydroxy-2,3,4,5-tetrahydrodipicolinate + NADH + H+ (R04198, EC 1.17.1.8). Catalysed by 4-hydroxy-tetrahydrodipicolinate reductase: dapB (PVK74_28650). Alternatively: 2,3,4,5-Tetrahydrodipicolinate + NADP+ + H2O <=> (2S,4S)-4-Hydroxy-2,3,4,5-tetrahydrodipicolinate + NADPH + H+ (R04199, EC 1.17.1.8). Catalysed by 4-hydroxy-tetrahydrodipicolinate reductase: dapB.
(5) 2,3,4,5-Tetrahydrodipicolinate <=> N-Succinyl-2-L-amino-6-oxoheptanedioate. Succinyl-CoA + 2,3,4,5-Tetrahydrodipicolinate + H2O <=> CoA + N-Succinyl-2-L-amino-6-oxoheptanedioate (R04365, EC 2.3.1.117). Catalysed by 2,3,4,5-tetrahydropyridine-2,6-dicarboxylate N-succinyltransferase: dapD (PVK74_16785).
(6) N-Succinyl-2-L-amino-6-oxoheptanedioate <=> N-Succinyl-LL-2,6-diaminoheptanedioate. N-Succinyl-LL-2,6-diaminoheptanedioate + 2-Oxoglutarate <=> N-Succinyl-2-L-amino-6-oxoheptanedioate + L-Glutamate (R04475, EC 2.6.1.17). Catalysed by acetylornithine/N-succinyldiaminopimelate aminotransferase: PVK74_02630; N-succinyldiaminopimelate aminotransferase: PVK74_17440.
(7) N-Succinyl-LL-2,6-diaminoheptanedioate <=> LL-2,6-Diaminoheptanedioate. N-Succinyl-LL-2,6-diaminoheptanedioate + H2O <=> Succinate + LL-2,6-Diaminoheptanedioate (R02734, EC 3.5.1.18). Catalysed by succinyl-diaminopimelate desuccinylase: PVK74_15700, dapE (PVK74_16780).
(8) LL-2,6-Diaminoheptanedioate <=> meso-2,6-Diaminoheptanedioate (R02735, EC 5.1.1.7). Catalysed by diaminopimelate epimerase: dapF (PVK74_28970).
(9) meso-2,6-Diaminoheptanedioate <=> L-Lysine. meso-2,6-Diaminoheptanedioate <=> L-Lysine + CO2 (R00451, EC 4.1.1.20). Catalysed by diaminopimelate decarboxylase: PVK74_08610, lysA (PVK74_16070).

Riboflavin biosynthesis, plants and bacteria, GTP => riboflavin/FMN/FAD (module M00125, complete in this genome)
(1) GTP <=> 2,5-Diamino-6-(5-phospho-D-ribosylamino)pyrimidin-4(3H)-one. GTP + 4 H2O <=> Formate + 2,5-Diamino-6-(5-phospho-D-ribosylamino)pyrimidin-4(3H)-one + 2 Orthophosphate (R00425, EC 3.5.4.25). Catalysed by GTP cyclohydrolase II: PVK74_08270; 3,4-dihydroxy 2-butanone 4-phosphate synthase / GTP cyclohydrolase II: PVK74_02555.
(2) 2,5-Diamino-6-(5-phospho-D-ribosylamino)pyrimidin-4(3H)-one <=> 5-Amino-6-(5'-phosphoribosylamino)uracil. 2,5-Diamino-6-(5-phospho-D-ribosylamino)pyrimidin-4(3H)-one + H2O <=> 5-Amino-6-(5'-phosphoribosylamino)uracil + Ammonia (R03459, EC 3.5.4.26). Catalysed by diaminohydroxyphosphoribosylaminopyrimidine deaminase / 5-amino-6-(5-phosphoribosylamino)uracil reductase: ribD (PVK74_02540), PVK74_30060.
(3) 5-Amino-6-(5'-phosphoribosylamino)uracil <=> 5-Amino-6-(5'-phospho-D-ribitylamino)uracil. 5-Amino-6-(5'-phospho-D-ribitylamino)uracil + NADP+ <=> 5-Amino-6-(5'-phosphoribosylamino)uracil + NADPH + H+ (R03458, EC 1.1.1.193). Catalysed by diaminohydroxyphosphoribosylaminopyrimidine deaminase / 5-amino-6-(5-phosphoribosylamino)uracil reductase: ribD, PVK74_30060.
(4) 5-Amino-6-(5'-phospho-D-ribitylamino)uracil <=> 5-Amino-6-(1-D-ribitylamino)uracil. 5-Amino-6-(5'-phospho-D-ribitylamino)uracil + H2O <=> 5-Amino-6-(1-D-ribitylamino)uracil + Orthophosphate (R07280, EC 3.1.3.104). Catalysed by FMN hydrolase / 5-amino-6-(5-phospho-D-ribitylamino)uracil phosphatase: PVK74_19185.
(5) New starting compound: D-Ribulose 5-phosphate <=> L-3,4-Dihydroxybutan-2-one 4-phosphate. D-Ribulose 5-phosphate <=> L-3,4-Dihydroxybutan-2-one 4-phosphate + Formate (R07281, EC 4.1.99.12). Catalysed by 3,4-dihydroxy 2-butanone 4-phosphate synthase / GTP cyclohydrolase II: PVK74_02555.
(6) 5-Amino-6-(1-D-ribitylamino)uracil + L-3,4-Dihydroxybutan-2-one 4-phosphate <=> 6,7-Dimethyl-8-(D-ribityl)lumazine. 5-Amino-6-(1-D-ribitylamino)uracil + L-3,4-Dihydroxybutan-2-one 4-phosphate <=> 6,7-Dimethyl-8-(D-ribityl)lumazine + 2 H2O + Orthophosphate (R04457, EC 2.5.1.78). Catalysed by 6,7-dimethyl-8-ribityllumazine synthase: ribH (PVK74_02560).
(7) 6,7-Dimethyl-8-(D-ribityl)lumazine <=> Riboflavin. 2 6,7-Dimethyl-8-(D-ribityl)lumazine <=> Riboflavin + 5-Amino-6-(1-D-ribitylamino)uracil (R00066, EC 2.5.1.9). Catalysed by riboflavin synthase: PVK74_02545.
(8) Riboflavin <=> FMN. ATP + Riboflavin <=> ADP + FMN (R00549, EC 2.7.1.26). Catalysed by riboflavin kinase / FMN adenylyltransferase: PVK74_28630.
(9) FMN <=> FAD. ATP + FMN <=> Diphosphate + FAD (R00161, EC 2.7.7.2). Catalysed by riboflavin kinase / FMN adenylyltransferase: PVK74_28630.

Gluconeogenesis, oxaloacetate => fructose-6P (module M00003, complete in this genome)
(1) Oxaloacetate <=> Phosphoenolpyruvate. GTP + Oxaloacetate <=> GDP + Phosphoenolpyruvate + CO2 (R00431, EC 4.1.1.32). Catalysed by phosphoenolpyruvate carboxykinase (GTP): PVK74_25530. Alternatively: ITP + Oxaloacetate <=> IDP + Phosphoenolpyruvate + CO2 (R00726, EC 4.1.1.32). Catalysed by phosphoenolpyruvate carboxykinase (GTP): PVK74_25530.
(2) Phosphoenolpyruvate <=> 2-Phospho-D-glycerate. Reaction R00658 (eno), as in step 9 of module M00001.
(3) 2-Phospho-D-glycerate <=> 3-Phospho-D-glycerate. Reaction R01518 (PVK74_18520), as in step 8 of module M00001.
(4) 3-Phospho-D-glycerate <=> 3-Phospho-D-glyceroyl phosphate. Reaction R01512 (PVK74_11755), as in step 7 of module M00001.
(5) 3-Phospho-D-glyceroyl phosphate <=> D-Glyceraldehyde 3-phosphate. Reaction R01061 (gap), as in step 6 of module M00001.
(6) D-Glyceraldehyde 3-phosphate <=> Glycerone phosphate. Reaction R01015 (tpiA), as in step 5 of module M00001.
(7) Glycerone phosphate + D-Glyceraldehyde 3-phosphate <=> D-Fructose 1,6-bisphosphate. Reaction R01068 (fbaA), as in step 4 of module M00001.
(8) D-Fructose 1,6-bisphosphate <=> D-Fructose 6-phosphate. D-Fructose 1,6-bisphosphate + H2O <=> D-Fructose 6-phosphate + Orthophosphate (R00762, EC 3.1.3.11). Catalysed by fructose-1,6-bisphosphatase II: glpX (PVK74_25610).

C5 isoprenoid biosynthesis, non-mevalonate pathway (module M00096, complete in this genome)
(1) D-Glyceraldehyde 3-phosphate + Pyruvate <=> 1-Deoxy-D-xylulose 5-phosphate. Pyruvate + D-Glyceraldehyde 3-phosphate <=> 1-Deoxy-D-xylulose 5-phosphate + CO2 (R05636, EC 2.2.1.7). Catalysed by 1-deoxy-D-xylulose-5-phosphate synthase: dxs (PVK74_29255).
(2) 1-Deoxy-D-xylulose 5-phosphate <=> 2-C-Methyl-D-erythritol 4-phosphate. 2-C-Methyl-D-erythritol 4-phosphate + NADP+ <=> 1-Deoxy-D-xylulose 5-phosphate + NADPH + H+ (R05688, EC 1.1.1.267). Catalysed by 1-deoxy-D-xylulose-5-phosphate reductoisomerase: dxr (PVK74_28325).
(3) 2-C-Methyl-D-erythritol 4-phosphate <=> 4-(Cytidine 5'-diphospho)-2-C-methyl-D-erythritol. 2-C-Methyl-D-erythritol 4-phosphate + CTP <=> 4-(Cytidine 5'-diphospho)-2-C-methyl-D-erythritol + Diphosphate (R05633, EC 2.7.7.60). Catalysed by 2-C-methyl-D-erythritol 4-phosphate cytidylyltransferase: ispD (PVK74_19310).
(4) 4-(Cytidine 5'-diphospho)-2-C-methyl-D-erythritol <=> 2-Phospho-4-(cytidine 5'-diphospho)-2-C-methyl-D-erythritol. 4-(Cytidine 5'-diphospho)-2-C-methyl-D-erythritol + ATP <=> 2-Phospho-4-(cytidine 5'-diphospho)-2-C-methyl-D-erythritol + ADP (R05634, EC 2.7.1.148). Catalysed by 4-diphosphocytidyl-2-C-methyl-D-erythritol kinase: PVK74_24975.
(5) 2-Phospho-4-(cytidine 5'-diphospho)-2-C-methyl-D-erythritol <=> 2-C-Methyl-D-erythritol 2,4-cyclodiphosphate. 2-Phospho-4-(cytidine 5'-diphospho)-2-C-methyl-D-erythritol <=> 2-C-Methyl-D-erythritol 2,4-cyclodiphosphate + CMP (R05637, EC 4.6.1.12). Catalysed by 2-C-methyl-D-erythritol 2,4-cyclodiphosphate synthase: ispF (PVK74_19300).
(6) 2-C-Methyl-D-erythritol 2,4-cyclodiphosphate <=> 1-Hydroxy-2-methyl-2-butenyl 4-diphosphate. 2-C-Methyl-D-erythritol 2,4-cyclodiphosphate + 2 Reduced ferredoxin <=> 1-Hydroxy-2-methyl-2-butenyl 4-diphosphate + H2O + 2 Oxidized ferredoxin (R08689, EC 1.17.7.1). Catalysed by (E)-4-hydroxy-3-methylbut-2-enyl-diphosphate synthase: ispG (PVK74_28335). Alternatively: 1-Hydroxy-2-methyl-2-butenyl 4-diphosphate + H2O + Oxidized flavodoxin <=> 2-C-Methyl-D-erythritol 2,4-cyclodiphosphate + Reduced flavodoxin (R10859, EC 1.17.7.3). Catalysed by (E)-4-hydroxy-3-methylbut-2-enyl-diphosphate synthase: ispG.
(7) 1-Hydroxy-2-methyl-2-butenyl 4-diphosphate <=> Isopentenyl diphosphate. 1-Hydroxy-2-methyl-2-butenyl 4-diphosphate + 2 Reduced ferredoxin + 2 H+ <=> Isopentenyl diphosphate + 2 Oxidized ferredoxin + H2O (R05884, EC 1.17.7.4). Catalysed by 4-hydroxy-3-methylbut-2-en-1-yl diphosphate reductase: PVK74_25635.
(8) Isopentenyl diphosphate <=> Dimethylallyl diphosphate (R01123, EC 5.3.3.2). Catalysed by isopentenyl-diphosphate Delta-isomerase: fni (PVK74_09540), idi (PVK74_22245).

Heme biosynthesis, bacteria, glutamyl-tRNA => coproporphyrin III => heme (module M00926, complete in this genome)
(1) L-Glutamyl-tRNA(Glu) <=> (S)-4-Amino-5-oxopentanoate. L-Glutamyl-tRNA(Glu) + NADPH + H+ <=> (S)-4-Amino-5-oxopentanoate + tRNA(Glu) + NADP+ (R04109, EC 1.2.1.70). Catalysed by glutamyl-tRNA reductase: PVK74_18355.
(2) (S)-4-Amino-5-oxopentanoate <=> 5-Aminolevulinate. 5-Aminolevulinate <=> (S)-4-Amino-5-oxopentanoate (R02272, EC 5.4.3.8). Catalysed by glutamate-1-semialdehyde 2,1-aminomutase: hemL (PVK74_22740).
(3) 5-Aminolevulinate <=> Porphobilinogen. 2 5-Aminolevulinate <=> Porphobilinogen + 2 H2O (R00036, EC 4.2.1.24). Catalysed by porphobilinogen synthase: hemB (PVK74_18340).
(4) Porphobilinogen <=> Hydroxymethylbilane. 4 Porphobilinogen + H2O <=> Hydroxymethylbilane + 4 Ammonia (R00084, EC 2.5.1.61). Catalysed by hydroxymethylbilane synthase: hemC (PVK74_18350).
(5) Hydroxymethylbilane <=> Uroporphyrinogen III. Hydroxymethylbilane <=> Uroporphyrinogen III + H2O (R03165, EC 4.2.1.75). Catalysed by uroporphyrinogen-III synthase: PVK74_17510; uroporphyrinogen III methyltransferase / synthase: PVK74_18345.
(6) Uroporphyrinogen III <=> Coproporphyrinogen III. Uroporphyrinogen III <=> Coproporphyrinogen III + 4 CO2 (R03197, EC 4.1.1.37). Catalysed by uroporphyrinogen decarboxylase: hemE (PVK74_29355).
(7) Coproporphyrinogen III <=> Coproporphyrin III. Coproporphyrinogen III + 3 Oxygen <=> Coproporphyrin III + 3 Hydrogen peroxide (R04178, EC 1.3.3.15). Catalysed by protoporphyrinogen/coproporphyrinogen III oxidase: hemG (PVK74_29360).
(8) Coproporphyrin III <=> Fe-coproporphyrin III. Fe-coproporphyrin III + 2 H+ <=> Coproporphyrin III + Fe2+ (R11329, EC 4.99.1.9). Catalysed by protoporphyrin/coproporphyrin ferrochelatase: PVK74_11270.
(9) Fe-coproporphyrin III <=> Heme. Fe-coproporphyrin III + 2 Hydrogen peroxide <=> Heme + 2 CO2 + 4 H2O (R11522, EC 1.3.98.5). Catalysed by hydrogen peroxide-dependent heme synthase: PVK74_29365.

Deoxyribonucleotide biosynthesis, ADP/GDP/CDP/UDP => dATP/dGTP/dCTP/dUTP (module M00053, complete in this genome)
(1) ADP <=> dADP. dADP + Thioredoxin disulfide + H2O <=> Thioredoxin + ADP (R02017, EC 1.17.4.1). Catalysed by ribonucleoside-diphosphate reductase alpha chain: PVK74_08565, PVK74_29000; ribonucleoside-diphosphate reductase beta chain: PVK74_08570.
(2) dADP <=> dATP. ATP + dADP <=> ADP + dATP (R01137, EC 2.7.4.6). Catalysed by nucleoside-diphosphate kinase: ndk (PVK74_14765).
(3) New starting compound: GDP <=> dGDP. dGDP + Thioredoxin disulfide + H2O <=> GDP + Thioredoxin (R02019, EC 1.17.4.1). Catalysed by ribonucleoside-diphosphate reductase alpha chain: PVK74_08565, PVK74_29000; ribonucleoside-diphosphate reductase beta chain: PVK74_08570.
(4) dGDP <=> dGTP. ATP + dGDP <=> ADP + dGTP (R01857, EC 2.7.4.6). Catalysed by nucleoside-diphosphate kinase: ndk.
(5) New starting compound: CDP <=> dCDP. dCDP + Thioredoxin disulfide + H2O <=> Thioredoxin + CDP (R02024, EC 1.17.4.1). Catalysed by ribonucleoside-diphosphate reductase alpha chain: PVK74_08565, PVK74_29000; ribonucleoside-diphosphate reductase beta chain: PVK74_08570.
(6) dCDP <=> dCTP. ATP + dCDP <=> ADP + dCTP (R02326, EC 2.7.4.6). Catalysed by nucleoside-diphosphate kinase: ndk.
(7) New starting compound: UDP <=> dUDP. dUDP + Thioredoxin disulfide + H2O <=> Thioredoxin + UDP (R02018, EC 1.17.4.1). Catalysed by ribonucleoside-diphosphate reductase alpha chain: PVK74_08565, PVK74_29000; ribonucleoside-diphosphate reductase beta chain: PVK74_08570.
(8) dUDP <=> dUTP. ATP + dUDP <=> ADP + dUTP (R02331, EC 2.7.4.6). Catalysed by nucleoside-diphosphate kinase: ndk.

Siroheme biosynthesis, glutamyl-tRNA => siroheme (module M00846, complete in this genome)
(1) L-Glutamyl-tRNA(Glu) <=> (S)-4-Amino-5-oxopentanoate. Reaction R04109 (PVK74_18355), as in step 1 of module M00926.
(2) (S)-4-Amino-5-oxopentanoate <=> 5-Aminolevulinate. Reaction R02272 (hemL), as in step 2 of module M00926.
(3) 5-Aminolevulinate <=> Porphobilinogen. Reaction R00036 (hemB), as in step 3 of module M00926.
(4) Porphobilinogen <=> Hydroxymethylbilane. Reaction R00084 (hemC), as in step 4 of module M00926.
(5) Hydroxymethylbilane <=> Uroporphyrinogen III. Reaction R03165 (PVK74_17510, PVK74_18345), as in step 5 of module M00926.
(6) Uroporphyrinogen III <=> Precorrin 2. 2 S-Adenosyl-L-methionine + Uroporphyrinogen III <=> 2 S-Adenosyl-L-homocysteine + Precorrin 2 (R03194, EC 2.1.1.107). Catalysed by uroporphyrin-III C-methyltransferase / precorrin-2 dehydrogenase / sirohydrochlorin ferrochelatase: cobA (PVK74_15150); uroporphyrinogen III methyltransferase / synthase: PVK74_18345.
(7) Precorrin 2 <=> Sirohydrochlorin. Precorrin 2 + NAD+ <=> Sirohydrochlorin + NADH + H+ (R03947, EC 1.3.1.76). Catalysed by uroporphyrin-III C-methyltransferase / precorrin-2 dehydrogenase / sirohydrochlorin ferrochelatase: cobA.
(8) Sirohydrochlorin <=> Siroheme. Siroheme + 2 H+ <=> Fe2+ + Sirohydrochlorin (R02864, EC 4.99.1.4). Catalysed by uroporphyrin-III C-methyltransferase / precorrin-2 dehydrogenase / sirohydrochlorin ferrochelatase: cobA.

C5 isoprenoid biosynthesis, mevalonate pathway (module M00095, complete in this genome)
(1) Acetyl-CoA <=> Acetoacetyl-CoA. 2 Acetyl-CoA <=> CoA + Acetoacetyl-CoA (R00238, EC 2.3.1.16, 2.3.1.9). Catalysed by acetyl-CoA C-acetyltransferase: PVK74_03195, PVK74_03205, PVK74_15765, PVK74_22050, PVK74_25835; acetyl-CoA acyltransferase: PVK74_03195, PVK74_20375, PVK74_29330.
(2) Acetoacetyl-CoA + Acetyl-CoA <=> (S)-3-Hydroxy-3-methylglutaryl-CoA. (S)-3-Hydroxy-3-methylglutaryl-CoA + CoA <=> Acetyl-CoA + H2O + Acetoacetyl-CoA (R01978, EC 2.3.3.10). Catalysed by hydroxymethylglutaryl-CoA synthase: PVK74_09530.
